One subsystem of Lactobacillus paracasei subsp. paracasei ATCC 25302 (Tjmoutinho/Lactobacillus), a genome-scale metabolic model of Lacticaseibacillus paracasei subsp. paracasei ATCC 25302 = DSM 5622 = JCM 8130: 3 reactions and 3 genes.
The model file names no subsystems; reactions are grouped by the subsystem or pathway that their identifiers have in BiGG, VMH, KEGG or MetaCyc, so a group may be only a fragment of its pathway.

reaction | equation | compartment | EC | gene rule | PMID
Sedoheptulose 1,7-bisphosphate D-glyceraldehyde-3-phosphate-lyase | Sedoheptulose 1,7-bisphosphate <-> Glycerone-phosphate + D-Erythrose4-phosphate | cytosol | 4.1.2.-, 4.1.2.13 | 525337_._3_._peg_._1236 | -
Sedoheptulose 1,7-bisphosphate 1-phosphohydrolase | H2O + Sedoheptulose 1,7-bisphosphate -> Phosphate + Sedoheptulose7-phosphate | cytosol | 3.1.3.11, 3.1.3.37 | 525337_._3_._peg_._257 | -
D-fructose-6-phosphate D-erythrose-4-phosphate-lyase (adding phosphate; acetyl-phosphate-forming) | Phosphate + D-fructose-6-phosphate -> H2O + Acetylphosphate + D-Erythrose4-phosphate | cytosol | 4.1.2.22 | 525337_._3_._peg_._2657 | -

Genes: 525337_._3_._peg_._1236, 525337_._3_._peg_._257, 525337_._3_._peg_._2657

Subsystem: Carbon fixation in photosynthetic organisms